Pathway: Riboflavin metabolism - Acidovorax sp. DW039
KEGG pathway aciq00740
Organism: Acidovorax sp. DW039 (Prokaryotes > Bacteria > Betaproteobacteria > Acidovorax)
Derived from the reference map by orthology, which does not show that the pathway is active here.
Class: Metabolism > Metabolism of cofactors and vitamins

## Riboflavin biosynthesis, plants and bacteria, GTP => riboflavin/FMN/FAD (module M00125, complete in this genome)
1) GTP => 2,5-Diamino-6-(5-phospho-D-ribosylamino)pyrimidin-4(3H)-one. GTP + 4 H2O <=> Formate + 2,5-Diamino-6-(5-phospho-D-ribosylamino)pyrimidin-4(3H)-one + 2 Orthophosphate (R00425, EC 3.5.4.25). Catalysed by 3,4-dihydroxy 2-butanone 4-phosphate synthase / GTP cyclohydrolase II: ribB (ACDW_18840).
2) 2,5-Diamino-6-(5-phospho-D-ribosylamino)pyrimidin-4(3H)-one => 5-Amino-6-(5'-phosphoribosylamino)uracil. 2,5-Diamino-6-(5-phospho-D-ribosylamino)pyrimidin-4(3H)-one + H2O <=> 5-Amino-6-(5'-phosphoribosylamino)uracil + Ammonia (R03459, EC 3.5.4.26). Catalysed by diaminohydroxyphosphoribosylaminopyrimidine deaminase / 5-amino-6-(5-phosphoribosylamino)uracil reductase: ribD (ACDW_32720).
3) 5-Amino-6-(5'-phosphoribosylamino)uracil => 5-Amino-6-(5'-phospho-D-ribitylamino)uracil. 5-Amino-6-(5'-phospho-D-ribitylamino)uracil + NADP+ <=> 5-Amino-6-(5'-phosphoribosylamino)uracil + NADPH + H+ (R03458, EC 1.1.1.193). Catalysed by diaminohydroxyphosphoribosylaminopyrimidine deaminase / 5-amino-6-(5-phosphoribosylamino)uracil reductase: ribD.
4) 5-Amino-6-(5'-phospho-D-ribitylamino)uracil => 5-Amino-6-(1-D-ribitylamino)uracil. 5-Amino-6-(5'-phospho-D-ribitylamino)uracil + H2O <=> 5-Amino-6-(1-D-ribitylamino)uracil + Orthophosphate (R07280, EC 3.1.3.104). Catalysed by FMN hydrolase / 5-amino-6-(5-phospho-D-ribitylamino)uracil phosphatase: ACDW_27410.
5) New starting compound: D-Ribulose 5-phosphate => L-3,4-Dihydroxybutan-2-one 4-phosphate. D-Ribulose 5-phosphate <=> L-3,4-Dihydroxybutan-2-one 4-phosphate + Formate (R07281, EC 4.1.99.12). Catalysed by 3,4-dihydroxy 2-butanone 4-phosphate synthase / GTP cyclohydrolase II: ribB.
6) 5-Amino-6-(1-D-ribitylamino)uracil + L-3,4-Dihydroxybutan-2-one 4-phosphate => 6,7-Dimethyl-8-(D-ribityl)lumazine. 5-Amino-6-(1-D-ribitylamino)uracil + L-3,4-Dihydroxybutan-2-one 4-phosphate <=> 6,7-Dimethyl-8-(D-ribityl)lumazine + 2 H2O + Orthophosphate (R04457, EC 2.5.1.78). Catalysed by 6,7-dimethyl-8-ribityllumazine synthase: ACDW_16760, ACDW_18830.
7) 6,7-Dimethyl-8-(D-ribityl)lumazine => Riboflavin. 2 6,7-Dimethyl-8-(D-ribityl)lumazine <=> Riboflavin + 5-Amino-6-(1-D-ribitylamino)uracil (R00066, EC 2.5.1.9). Catalysed by riboflavin synthase: ACDW_32730.
8) Riboflavin => FMN. ATP + Riboflavin <=> ADP + FMN (R00549, EC 2.7.1.26). Catalysed by riboflavin kinase / FMN adenylyltransferase: ACDW_14010.
9) FMN => FAD. ATP + FMN <=> Diphosphate + FAD (R00161, EC 2.7.7.2). Catalysed by riboflavin kinase / FMN adenylyltransferase: ACDW_14010.

## Further reactions
- FMN => Riboflavin. FMN + H2O <=> Riboflavin + Orthophosphate (R00548, EC 3.1.3.102). Catalysed by FMN hydrolase / 5-amino-6-(5-phospho-D-ribitylamino)uracil phosphatase: ACDW_27410.
- Reduced FMN => Dimethylbenzimidazole. Reduced FMN + Oxygen <=> Dimethylbenzimidazole + D-Erythrose 4-phosphate + H2O (R09083, EC 1.13.11.79). Catalysed by 5,6-dimethylbenzimidazole synthase: bluB (ACDW_26690).
- Dimethylallyl phosphate + Reduced FMN => Prenylated FMNH2. Dimethylallyl phosphate + Reduced FMN <=> Prenylated FMNH2 + Orthophosphate (R11225, EC 2.5.1.129). Catalysed by flavin prenyltransferase: ACDW_41120.
- FMN => Reduced FMN. Reduced FMN + NADP+ <=> FMN + NADPH + H+ (R05706, EC 1.5.1.38). Catalysed by FMN reductase: msuE (ACDW_03590), ssuE (ACDW_23270).

## Modules complete in this genome
- Riboflavin biosynthesis, plants and bacteria, GTP => riboflavin/FMN/FAD (M00125)
